Novobiocin biosynthesis - Prochlorococcus marinus MIT 9301
KEGG pathway pmg00401
Organism: Prochlorococcus marinus MIT 9301 (Prokaryotes > Bacteria > Cyanobacteriota > Prochlorococcus)
The steps and any description are KEGG's general ones. This genome's genes are matched to them by orthology.
Class: Metabolism > Biosynthesis of other secondary metabolites

Reactions:
L-Tyrosine <=> 3-(4-Hydroxyphenyl)pyruvate. L-Tyrosine + 2-Oxoglutarate <=> 3-(4-Hydroxyphenyl)pyruvate + L-Glutamate (R00734, EC 2.6.1.1, 2.6.1.9). Catalysed by aspartate aminotransferase: aspC (P9301_07271); histidinol-phosphate aminotransferase: P9301_02061.
